Pyrimidine metabolism in Halothece sp. (strain PCC 7418)
Subsystem of Path2Models BMID000000142266, a genome-scale metabolic model of Halothece sp. (strain PCC 7418). It holds 36 reactions and 37 genes.
The model assigns no subsystems; reactions are grouped by the KEGG pathway of their KEGG reaction, so a group may be only a fragment of its pathway. Arrows are two-way because the pipeline did not curate directions.

reaction | equation | compartment | EC | gene rule | PMID
MNXR56029_i: ATP:UMP phosphotransferase | UDP + ADP ⇌ ATP + UMP(2-) | intracellular | 2.7.4.14, 2.7.4.22, 2.7.4.25, 2.7.4.4 | PCC7418_0992 or PCC7418_0169 | -
MNXR56037_i: UMP:diphosphate phospho-alpha-D-ribosyltransferase | uracil + 5-phosphoribosyl diphosphate ⇌ diphosphate(3-) + UMP(2-) | intracellular | 2.4.2.9 | PCC7418_0234 or PCC7418_3749 | -
MNXR55810_i: Orotidine-5'-phosphate:diphosphate phospho-alpha-D-ribosyl-transferase | orotate + 5-phosphoribosyl diphosphate ⇌ diphosphate(3-) + orotidine 5'-phosphate(3-) | intracellular | 2.4.2.10 | PCC7418_2592 or PCC7418_3714 | -
MNXR3967_i: orotidine-5'-phosphate carboxy-lyase (UMP-forming) | H(+) + orotidine 5'-phosphate(3-) ⇌ CO(2) + UMP(2-) | intracellular | 4.1.1.23 | PCC7418_2592 or PCC7418_3201 | -
MNXR3875_i: Uridine 5'-monophosphate phosphohydrolase | H2O + UMP(2-) ⇌ uridine + phosphate | intracellular | 3.1.3.1, 3.1.3.2, 3.1.3.25, 3.1.3.31, 3.1.3.5, 3.1.4.16 | PCC7418_0401 or PCC7418_3725 | -
MNXR3903_i: Uridine triphosphate pyrophosphohydrolase | H(+) + diphosphate(3-) + UMP(2-) ⇌ UTP (3-) + H2O | intracellular | 3.1.3.31, 3.1.4.1, 3.6.1.19, 3.6.1.23, 3.6.1.8, 3.6.1.9 | PCC7418_0132 or PCC7418_3203 | -
MNXR59158_i: UTP:RNA uridylyltransferase | diphosphate(3-) + A 3'-phosphopolynucleotide ⇌ UTP (3-) + A 3'-phosphopolynucleotide | intracellular | 2.7.7.48, 2.7.7.52, 2.7.7.6 | PCC7418_1068 or PCC7418_2116 or PCC7418_2117 or PCC7418_2118 or PCC7418_3158 | -
MNXR59153_i: polyribonucleotide:phosphate uridylyltransferase | UDP + A 3'-phosphopolynucleotide ⇌ A 3'-phosphopolynucleotide + phosphate | intracellular | 2.7.7.8 | PCC7418_0915 | -
MNXR59157_i: CTP:RNA cytidylyltransferase (DNA-directed) | A 3'-phosphopolynucleotide + CTP(3-) ⇌ diphosphate(3-) + A 3'-phosphopolynucleotide | intracellular | 2.7.7.48, 2.7.7.6 | PCC7418_1068 or PCC7418_2116 or PCC7418_2117 or PCC7418_2118 or PCC7418_3158 | -
MNXR59155_i: polyribonucleotide:phosphate cytidylyltransferase | CDP + A 3'-phosphopolynucleotide ⇌ A 3'-phosphopolynucleotide + phosphate | intracellular | 2.7.7.8 | PCC7418_0915 | -
MNXR14584_i: Deoxycytidine triphosphate:DNA deoxynucleotidyltransferase (DNA-directed) | diphosphate(3-) + DNA ⇌ dCTP(3-) + DNA | intracellular | 2.7.7.7 | PCC7418_0373 or PCC7418_0773 or PCC7418_1404 or PCC7418_1943 or PCC7418_2922 or PCC7418_3438 or PCC7418_3687 | -
MNXR55764_i: ATP:dCDP phosphotransferase | H(+) + ATP + dCDP ⇌ dCTP(3-) + ADP | intracellular | 2.7.4.6 | PCC7418_2748 | -
MNXR14585_i: deoxythymidine triphosphate:DNA deoxynucleotidyltransferase (DNA-directed) | diphosphate(3-) + DNA ⇌ dTTP(3-) + DNA | intracellular | 2.7.7.7 | PCC7418_0373 or PCC7418_0773 or PCC7418_1404 or PCC7418_1943 or PCC7418_2922 or PCC7418_3438 or PCC7418_3687 | -
MNXR55761_i: ATP:dTDP phosphotransferase | H(+) + dTDP + ATP ⇌ dTTP(3-) + ADP | intracellular | 2.7.4.6 | PCC7418_2748 | -
MNXR1816_i: dUTP nucleotidohydrolase | H2O + dUTP(3-) ⇌ H(+) + diphosphate(3-) + dUMP | intracellular | 3.6.1.19, 3.6.1.23 | PCC7418_0132 or PCC7418_3203 | -
MNXR16754_i: 5,10-methylenetetrahydrofolate,NADPH:dUMP C-methyltransferase | H(+) + (6R)-5,10-methylenetetrahydrofolate + dUMP + NADPH ⇌ dTMP + NADP(+) + (6S)-5,6,7,8-tetrahydrofolate | intracellular | 2.1.1.148 | PCC7418_3383 | -
MNXR55303_i: ATP:dTMP phosphotransferase | dTDP + ADP ⇌ dTMP + ATP | intracellular | 2.7.4.12, 2.7.4.9 | PCC7418_2236 | -
MNXR3878_i: Thymidylate 5'-phosphohydrolase | H2O + dTMP ⇌ thymidine + phosphate | intracellular | 3.1.3.35, 3.1.3.5 | PCC7418_0401 or PCC7418_3725 | -
MNXR5117_i: NADPH:oxidized-thioredoxin oxidoreductase | H(+) + thioredoxin disulfide + NADPH ⇌ thioredoxin + NADP(+) | intracellular | 1.6.4.5, 1.8.1.9 | PCC7418_0794 or PCC7418_3209 | -
MNXR56041_i: ATP:dUMP phosphotransferase | dUDP + ADP ⇌ dUMP + ATP | intracellular | 2.7.4.14, 2.7.4.22, 2.7.4.25, 2.7.4.4, 2.7.4.9, 2.7.4.- | PCC7418_2236 | -
MNXR55759_i: ATP:UDP phosphotransferase | H(+) + UDP + ATP ⇌ UTP (3-) + ADP | intracellular | 2.7.4.6 | PCC7418_2748 | -
MNXR1317_i: UTP:ammonia ligase (ADP-forming) | 2 H(+) + CTP(3-) + ADP + phosphate ⇌ UTP (3-) + NH4(+) + ATP | intracellular | 6.3.4.2 | PCC7418_2616 | -
MNXR32700_i: UTP:L-glutamine amido-ligase (ADP-forming) | 2 H(+) + CTP(3-) + ADP + L-glutamate + phosphate ⇌ UTP (3-) + H2O + ATP + L-glutamine zwitterion | intracellular | 6.3.4.2 | PCC7418_2616 | -
MNXR33037_i: hydrogen-carbonate:L-glutamine amido-ligase (ADP-forming, carbamate-phosphorylating) | H2O + 2 ATP + L-glutamine zwitterion + bicarbonate ⇌ 2 H(+) + carbamoyl phosphate(2-) + 2 ADP + L-glutamate + phosphate | intracellular | 6.3.5.5 | PCC7418_0767 or PCC7418_3578 | -
MNXR856_i: carbamoyl-phosphate:L-aspartate carbamoyltransferase | H(+) + N-carbamoyl-L-aspartate(2-) + phosphate ⇌ carbamoyl phosphate(2-) + L-aspartate(1-) | intracellular | 2.1.3.2 | PCC7418_3385 | -
MNXR9364_i: (S)-dihydroorotate:fumarate oxidoreductase | orotate + succinate(2-) ⇌ (S)-dihydroorotate + fumarate(2-) | intracellular | 1.3.98.1 | PCC7418_0565 or PCC7418_2936 | -
MNXR1576_i: (S)-dihydroorotate amidohydrolase | H2O + (S)-dihydroorotate ⇌ H(+) + N-carbamoyl-L-aspartate(2-) | intracellular | 3.5.2.3 | PCC7418_0552 or PCC7418_2556 | -
MNXR59294_i: (S)-dihydroorotate:quinone oxidoreductase | orotate + a quinol ⇌ a quinone + (S)-dihydroorotate | intracellular | 1.3.5.2 | PCC7418_0565 or PCC7418_2936 | -
MNXR5700_i: (S)-dihydroorotate:NAD+ oxidoreductase | H(+) + NADH(2-) + orotate ⇌ (S)-dihydroorotate + NAD(+) | intracellular | 1.3.1.14, 1.3.3.2, 1.3.99.11 | PCC7418_0565 or PCC7418_2936 | -
MNXR55760_i: ATP:CDP phosphotransferase | H(+) + CDP + ATP ⇌ CTP(3-) + ADP | intracellular | 2.7.4.3, 2.7.4.6 | PCC7418_2748 | -
MNXR55182_i: ATP:CMP phosphotransferase | CDP + ADP ⇌ ATP + CMP | intracellular | 2.7.4.14, 2.7.4.25, 2.7.4.3 | PCC7418_0169 | -
MNXR3877_i: Cytidine-5'-monophosphate phosphohydrolase | H2O + CMP ⇌ cytidine + phosphate | intracellular | 3.1.3.1, 3.1.3.2, 3.1.3.5 | PCC7418_0401 or PCC7418_3725 | -
MNXR55188_i: ATP:dCMP phosphotransferase | dCDP + ADP ⇌ dCMP(2-) + ATP | intracellular | 2.7.4.14, 2.7.4.25, 2.7.4.- | PCC7418_0169 | -
MNXR3876_i: 2'-Deoxycytidine 5'-monophosphate phosphohydrolase | H2O + dCMP(2-) ⇌ 2'-deoxycytidine + phosphate | intracellular | 3.1.3.-, 3.1.3.5 | PCC7418_0401 or PCC7418_3725 | -
MNXR55753_i: dCDP nucleotidohydrolase | H2O + dCDP ⇌ H(+) + dCMP(2-) + phosphate | intracellular | 3.6.1.12, 3.6.1.15, 3.6.1.19, 3.6.1.6, 3.6.1.9 | PCC7418_0169 | -
MNXR55763_i: ATP:dUDP phosphotransferase | H(+) + ATP + dUDP ⇌ dUTP(3-) + ADP | intracellular | 2.7.4.6 | PCC7418_2748 | -

Genes: PCC7418_0992, PCC7418_0169, PCC7418_3383, PCC7418_0767, PCC7418_3578, PCC7418_3385, PCC7418_0552, PCC7418_2556, PCC7418_0565, PCC7418_2936, PCC7418_2592, PCC7418_3714, PCC7418_0915, PCC7418_1068, PCC7418_2116, PCC7418_2117, PCC7418_2118, PCC7418_3158, PCC7418_2748, PCC7418_2616, PCC7418_0234, PCC7418_3749, PCC7418_0401, PCC7418_3725, PCC7418_0794, PCC7418_3209, PCC7418_0373, PCC7418_0773, PCC7418_1404, PCC7418_1943, PCC7418_2922, PCC7418_3438, PCC7418_3687, PCC7418_2236, PCC7418_3201, PCC7418_0132, PCC7418_3203